# Glycerolipid metabolism - Caulobacter sp. FWC26
KEGG pathway cauf00561
Organism: Caulobacter sp. FWC26 (Prokaryotes > Bacteria > Alphaproteobacteria > Caulobacter)
Derived from the reference map by orthology, which does not show that the pathway is active here.
Only part of this genome's gene assignments is listed here.
Class: Metabolism > Lipid metabolism

Reactions:
- 1-Acyl-sn-glycerol 3-phosphate => Phosphatidate. Phosphatidate + CoA <=> 1-Acyl-sn-glycerol 3-phosphate + Acyl-CoA (R02241, EC 2.3.1.51). Catalysed by 1-acyl-sn-glycerol-3-phosphate acyltransferase: CSW63_12325, CSW63_15970.
- Glycerol => sn-Glycerol 3-phosphate. ATP + Glycerol <=> ADP + sn-Glycerol 3-phosphate (R00847, EC 2.7.1.30). Catalysed by glycerol kinase: glpK (CSW63_09415).
- Acyl phosphate + sn-Glycerol 3-phosphate => 1-Acyl-sn-glycerol 3-phosphate. Acyl phosphate + sn-Glycerol 3-phosphate <=> 1-Acyl-sn-glycerol 3-phosphate + Orthophosphate (R12241, EC 2.3.1.275). Catalysed by acyl phosphate:glycerol-3-phosphate acyltransferase: plsY (CSW63_08525).
- 1,2-Diacyl-sn-glycerol => 1,2-Diacyl-3-alpha-D-glucosyl-sn-glycerol. UDP-glucose + 1,2-Diacyl-sn-glycerol <=> UDP + 1,2-Diacyl-3-alpha-D-glucosyl-sn-glycerol (R10850, EC 2.4.1.337). Catalysed by 1,2-diacylglycerol 3-alpha-glucosyltransferase/glucuronosyltransferase: CSW63_03380.
- D-Glyceraldehyde <=> D-Glycerate. D-Glyceraldehyde + NAD+ + H2O <=> D-Glycerate + NADH + H+ (R01752, EC 1.2.1.3). Catalysed by aldehyde dehydrogenase (NAD+): CSW63_20420.
- Glycerol <=> D-Glyceraldehyde. Glycerol + NADP+ <=> D-Glyceraldehyde + NADPH + H+ (R01041, EC 1.1.1.2). Catalysed by alcohol dehydrogenase (NADP+): CSW63_05470.
- Acyl-[acyl-carrier protein] => Acyl phosphate. Acyl-[acyl-carrier protein] + Orthophosphate <=> Acyl phosphate + Acyl-carrier protein (R12240, EC 2.3.1.274). Catalysed by phosphate acyltransferase: plsX (CSW63_13920).
